Organism: Rattus norvegicus
Category: Metabolic

Description:
A triglyceride (TG, triacylglycerol, TAG, or triacylglyceride) is an ester derived from glycerol and three fatty acids. Triglycerides are the main constituents of body fat in humans and other animals, as well as vegetable fat. They are also present in the blood to enable the bidirectional transference of adipose fat and blood glucose from the liver, and are a major component of human skin oils (Wikipedia). De novo biosynthesis of triglycerides is also known as the phosphatidic acid pathway, and it is mainly associated with the liver and adipose tissue. All membrane-localized enzymes are coloured dark green in the image. First, dihydroxyacetone phosphate (or glycerone phosphate) from glycolysis is used by the cytosolic enzyme glycerol-3-phosphate dehydrogenase [NAD(+)] to synthesize sn-glycerol 3-phosphate. Second, the mitochondrial outer membrane enzyme glycerol-3-phosphate acyltransferase esterifies an acyl-group to the sn-1 position of sn-glycerol 3-phosphate to form 1-acyl-sn-glycerol 3-phosphate (lysophosphatidic acid or LPA). The next three steps are localized to the endoplasmic reticulum membrane. The enzyme 1-acyl-sn-glycerol-3-phosphate acyltransferase converts LPA into phosphatidic acid (1,2-diacyl-sn-glycerol 3-phosphate) by esterifying an acyl-group to the sn-2 position of the glycerol backbone. Next, magnesium-dependent phosphatidate phosphatase catalyzes the conversion of phosphatidic acid into diacylglycerol. Last, the enzyme diacylglycerol O-acyltransferase synthesizes triacylglycerol from diacylglycerol and a fatty acyl-CoA.

Proteins:
Glycerol-3-phosphate dehydrogenase [NAD(+)] (Gpd1l, D3ZAP9); Glycerol-3-phosphate acyltransferase 2, mitochondrial (Gpat2, D3ZI76); 1-acylglycerol-3-phosphate O-acyltransferase 1; Lipin 2; Diacylglycerol O-acyltransferase 1 (Dgat1, Q9ERM3)

Metabolites:
Coenzyme A; DG(18:3(6Z,9Z,12Z)/20:2(11Z,14Z)/0:0); Dihydroxyacetone phosphate; Eicosadienoyl-CoA; Eicosatetraenoyl-CoA; Glycerol 3-phosphate; Hydrogen Ion; LPA(18:3(6Z,9Z,12Z)/0:0); NAD; NADH; PA(18:3(6Z,9Z,12Z)/20:2(11Z,14Z)); Phosphate; TG(18:3(6Z,9Z,12Z)/20:2(11Z,14Z)/20:4(8Z,11Z,14Z,17Z)); Water; gamma-Linolenoyl-CoA

Reactions and transport:
1. NADH + Dihydroxyacetone phosphate + Hydrogen Ion => NAD + Glycerol 3-phosphate; catalyst: Glycerol-3-phosphate dehydrogenase [NAD(+)], cytoplasmic (Gpd1l)
2. gamma-Linolenoyl-CoA + Glycerol 3-phosphate => Coenzyme A + LPA(18:3(6Z,9Z,12Z)/0:0); catalyst: Glycerol-3-phosphate acyltransferase 2, mitochondrial (Gpat2)
3. Transport: LPA(18:3(6Z,9Z,12Z)/0:0) [Mitochondrial Outer Membrane] => LPA(18:3(6Z,9Z,12Z)/0:0) [Endoplasmic Reticulum Membrane]
4. LPA(18:3(6Z,9Z,12Z)/0:0) + Eicosadienoyl-CoA => Coenzyme A + PA(18:3(6Z,9Z,12Z)/20:2(11Z,14Z)); catalyst: 1-acylglycerol-3-phosphate O-acyltransferase 1
5. PA(18:3(6Z,9Z,12Z)/20:2(11Z,14Z)) + Water => DG(18:3(6Z,9Z,12Z)/20:2(11Z,14Z)/0:0) + Phosphate; catalyst: Lipin 2
6. DG(18:3(6Z,9Z,12Z)/20:2(11Z,14Z)/0:0) + Eicosatetraenoyl-CoA => Coenzyme A + TG(18:3(6Z,9Z,12Z)/20:2(11Z,14Z)/20:4(8Z,11Z,14Z,17Z)); catalyst: Diacylglycerol O-acyltransferase (Dgat1)

Linked pathways:
Glycolysis via Dihydroxyacetone phosphate

Pathway: De Novo Triacylglycerol Biosynthesis TG(18:3(6Z,9Z,12Z)/20:2(11Z,14Z)/20:4(8Z,11Z,14Z,17Z)) (SMP0090978, PW091998)